Transport, extracellular in Helicobacter pylori 26695
Subsystem of iIT341_20260219_9430 (ranaabarghout/kinGEMs), a genome-scale metabolic model of Helicobacter pylori 26695. It holds 36 reactions and 15 genes.
The model file names no subsystems; reactions are grouped by the subsystem or pathway that their identifiers have in BiGG, VMH, KEGG or MetaCyc, so a group may be only a fragment of its pathway.

- Deoxyadenosine [extracellular space] + H+ [extracellular space] -> Deoxyadenosine [cytosol] + H+ [cytosol]. Deoxyadenosine transport in via proton symport, encoded by HP1180. Rhea 29982, 29979; MetaNetX MNXR97080.
- 2-Oxoglutarate [extracellular space] + H+ [extracellular space] -> 2-Oxoglutarate [cytosol] + H+ [cytosol]. 2 oxoglutarate reversible transport via symport, encoded by HP1091. Rhea 29011, 29013; MetaNetX MNXR95661.
- Acetoacetate [extracellular space] + H+ [extracellular space] -> Acetoacetate [cytosol] + H+ [cytosol]. Acetoacetate transport via proton symport, no gene assigned. MetaNetX MNXR95207.
- L-Alanine [extracellular space] + H+ [extracellular space] -> L-Alanine [cytosol] + H+ [cytosol]. L alanine reversible transport via proton symport, encoded by HP0942. Rhea 29446, 29444; MetaNetX MNXR95704.
- L-Alanine [extracellular space] + Sodium [extracellular space] -> L-Alanine [cytosol] + Sodium [cytosol]. Alanine-Sodium symporter, encoded by HP0942. Rhea 29286, 29283; MetaNetX MNXR95692.
- Acetaldehyde [extracellular space] -> Acetaldehyde [cytosol]. Acetaldehyde reversible transport, no gene assigned. MetaNetX MNXR95212.
- Deoxycytidine [extracellular space] + H+ [extracellular space] -> Deoxycytidine [cytosol] + H+ [cytosol]. Deoxycytidine transport in via proton symport, encoded by HP1180. Rhea 29975, 29976; MetaNetX MNXR97209.
- Acetate [extracellular space] + H+ [extracellular space] -> Acetate [cytosol] + H+ [cytosol]. Acetate reversible transport via proton symport, no gene assigned. MetaNetX MNXR95429.
- Adenine [extracellular space] + H+ [extracellular space] -> Adenine [cytosol] + H+ [cytosol]. Adenine transport in via proton symport, no gene assigned. Rhea 28722, 28720; MetaNetX MNXR95446.
- L-Arginine [extracellular space] + H+ [extracellular space] -> L-Arginine [cytosol] + H+ [cytosol]. L arganine reversible transport via proton symport, encoded by HP1017. MetaNetX MNXR95953.
- CO2 [extracellular space] -> CO2 [cytosol]. CO2 transporter via diffusion, no gene assigned. MetaNetX MNXR96810.
- Deoxyuridine [extracellular space] + H+ [extracellular space] -> Deoxyuridine [cytosol] + H+ [cytosol]. Deoxyuridine transport in via proton symport, encoded by HP1180. Rhea 29970, 29969; MetaNetX MNXR97820.
- D-Glucose [extracellular space] + H+ [extracellular space] -> D-Glucose [cytosol] + H+ [cytosol]. D-glucose transport in via proton symport, encoded by HP1174. MetaNetX MNXR100238.
- H+ [extracellular space] + Phosphate [extracellular space] -> H+ [cytosol] + Phosphate [cytosol]. Phosphate reversible transport via symport, encoded by HP1491. Rhea 29939, 29941; MetaNetX MNXR102872.
- Formate [extracellular space] -> Formate [cytosol]. Formate transport via diffusion, no gene assigned. Rhea 29681, 29680; MetaNetX MNXR99620.
- Ethanol [extracellular space] + H+ [extracellular space] -> Ethanol [cytosol] + H+ [cytosol]. Ethanol reversible transport via proton symport, no gene assigned. MetaNetX MNXR97981.
- Glycine [extracellular space] + H+ [extracellular space] -> Glycine [cytosol] + H+ [cytosol]. Glycine reversible transport via proton symport, encoded by HP0942. Rhea 28901, 28902; MetaNetX MNXR100368.
- Guanosine [extracellular space] + H+ [extracellular space] -> Guanosine [cytosol] + H+ [cytosol]. Guanosine transport in via proton symport, no gene assigned. MetaNetX MNXR100434.
- H+ [extracellular space] + L-Lysine [extracellular space] -> H+ [cytosol] + L-Lysine [cytosol]. L lysine reversible transport via proton symport, no gene assigned. Rhea 28913, 28914; MetaNetX MNXR101266.
- H+ [extracellular space] + L-Lactate [extracellular space] -> H+ [cytosol] + L-Lactate [cytosol]. L lactate reversible transport via proton symport, encoded by HP0141 and HP0140. Rhea 29418, 29415; MetaNetX MNXR101277.
- Guanine [extracellular space] -> Guanine [cytosol]. Guanine transport, no gene assigned. MetaNetX MNXR100465.
- H2O [extracellular space] -> H2O [cytosol]. H2O transport via diffusion, no gene assigned. Rhea 29668, 29669; MetaNetX MNXR98641.
- Hypoxanthine [extracellular space] -> Hypoxanthine [cytosol]. Hypoxanthine transport, no gene assigned. MetaNetX MNXR100749.
- H+ [extracellular space] + Sodium [cytosol] -> H+ [cytosol] + Sodium [extracellular space]. Sodium proton antiporter  HNA is 11, encoded by nhaA [HP1552] or HP1183. Rhea 29422, 29420; MetaNetX MNXR101803.
- Ammonium [extracellular space] -> Ammonium [cytosol]. Ammonia reversible transport, no gene assigned. Rhea 28749, 28748; MetaNetX MNXR101950.
- H+ [extracellular space] + NMN [extracellular space] -> H+ [cytosol] + NMN [cytosol]. Nmntp, encoded by HP1290. MetaNetX MNXR101973.
- Nitric oxide [extracellular space] -> Nitric oxide [cytosol]. NO transport (diffusion), no gene assigned. MetaNetX MNXR101998.
- O2 [extracellular space] -> O2 [cytosol]. O2 transport  diffusion, no gene assigned. MetaNetX MNXR102090.
- H+ [extracellular space] + Ornithine [extracellular space] -> H+ [cytosol] + Ornithine [cytosol]. Orntithine reversible transport in via proton symport, encoded by HP1017. MetaNetX MNXR102224.
- H+ [extracellular space] + Orotate [extracellular space] -> H+ [cytosol] + Orotate [cytosol]. Orotic acid transport inout via proton symporter, no gene assigned. MetaNetX MNXR102227.
- H+ [extracellular space] + Succinate [extracellular space] -> H+ [cytosol] + Succinate [cytosol]. Succinate transport via proton symport, encoded by HP0724. MetaNetX MNXR104622.
- H+ [extracellular space] + L-Proline [extracellular space] -> H+ [cytosol] + L-Proline [cytosol]. L proline reversible transport via proton symport, encoded by HP0936. Rhea 28963, 28964; MetaNetX MNXR103211.
- Sodium [extracellular space] + L-Proline [extracellular space] -> Sodium [cytosol] + L-Proline [cytosol]. Na+/Proline-L symporter, encoded by HP0055. Rhea 28968, 28969; MetaNetX MNXR103197.
- Urea [extracellular space] -> Urea [cytosol]. Urea transport via facilitate diffusion, encoded by ureI [HP0071]. Rhea 32802, 32799; MetaNetX MNXR105156.
- H+ [extracellular space] + Uridine [extracellular space] -> H+ [cytosol] + Uridine [cytosol]. Uridine transport in via proton symport, encoded by HP1180. Rhea 29953, 29954; MetaNetX MNXR105166.
- H+ [extracellular space] + Pyruvate [extracellular space] -> H+ [cytosol] + Pyruvate [cytosol]. Pyruvate transport in via proton symport, no gene assigned. MetaNetX MNXR103385.